Reactions with no subsystem in Escherichia coli
Subsystem of Escherichia_coli_str_K_12_substr_MG1655.mat&Lactobacillus_plantarum_JDM1.mat (Aruldoss-Immanuel/Community_model), a genome-scale metabolic model of Escherichia coli. It holds 39 reactions and 89 genes.

1. N acetylgalactosamine PTS (ACGALpts_org1)
   N-acetyl-D-galactosamine [e org1] + Phosphoenolpyruvate [c org1] -> N-Acetyl-D-galactosamine 6-phosphate [c org1] + pyruvate [c org1]
   Genes: 511145.12.peg.3227_org1 and 511145.12.peg.3228_org1

2. ATP synthase (four protons for one ATP) (ATPS4_org1)
   ADP [c org1] + 4 H+ [e org1] + phosphate [c org1] -> ATP [c org1] + H2O [c org1] + 3 H+ [c org1]
   Genes: 511145.12.peg.3855_org1 and 511145.12.peg.3856_org1 and 511145.12.peg.3857_org1 and 511145.12.peg.3858_org1 and 511145.12.peg.3859_org1 and 511145.12.peg.3860_org1 and 511145.12.peg.3861_org1 and 511145.12.peg.3862_org1 and 511145.12.peg.3863_org1

3. cytochrome oxidase bd (ubiquinol-8: 2 protons) (CYTBD_org1)
   2 H+ [c org1] + 0.5 O2 [c org1] + Ubiquinol-8 [c org1] -> H2O [c org1] + 2 H+ [e org1] + Ubiquinone-8 [c org1]
   Genes: (511145.12.peg.1012_org1 and 511145.12.peg.1013_org1) or (511145.12.peg.446_org1 and 511145.12.peg.447_org1 and 511145.12.peg.448_org1 and 511145.12.peg.449_org1) or 511145.12.peg.751_org1 or (511145.12.peg.764_org1 and 511145.12.peg.765_org1) or (511145.12.peg.915_org1 and 511145.12.peg.916_org1)

4. formate dehydrogenase (quinone-8: 2 protons) (FDH2_org1)
   Formate [c org1] + 3 H+ [c org1] + Ubiquinone-8 [c org1] -> CO2 [c org1] + 2 H+ [e org1] + Ubiquinol-8 [c org1]
   Genes: 511145.12.peg.1540_org1 and 511145.12.peg.1541_org1 and 511145.12.peg.1542_org1 and 511145.12.peg.4006_org1 and 511145.12.peg.4007_org1 and 511145.12.peg.4008_org1 and 511145.12.peg.4203_org1

5. FMNH2-dependent monooxygenase (FDMO_org1)
   Reduced FMN + Isethionic acid + O2 -> FMN + glycolaldehyde + H2O + H+ + Sulfite  (c org1)
   Genes: 511145.12.peg.969_org1

6. FMNH2-dependent monooxygenase (methanesulfonate) (FDMO2_org1)
   Reduced FMN + methanesulfonate + O2 -> formaldehyde + FMN + H2O + H+ + Sulfite  (c org1)
   Genes: 511145.12.peg.969_org1

7. FMNH2-dependent monooxygenase (ethanesulfonate) (FDMO3_org1)
   ethanesulfonate + Reduced FMN + O2 -> acetaldehyde + FMN + H2O + H+ + Sulfite  (c org1)
   Genes: 511145.12.peg.969_org1

8. FMNH2-dependent monooxygenase (butanesulfonate) (FDMO4_org1)
   butanesulfonate + Reduced FMN + O2 -> Butanal + FMN + H2O + H+ + Sulfite  (c org1)
   Genes: 511145.12.peg.969_org1

9. FMN-dependent monooxygenase (hexanesulfonate) (FDMO5_org1)
   Reduced FMN + hexanesulfonate + O2 -> FMN + H2O + H+ + hexanal + Sulfite  (c org1)
   Genes: 511145.12.peg.969_org1

10. FMNH2-dependent monooxygenase (sulfoacetate) (FDMO6_org1)
   Reduced FMN + O2 + sulfoacetate -> FMN + glyoxylate + H2O + H+ + Sulfite  (c org1)
   Genes: 511145.12.peg.969_org1

11. frdo (FRDO_org1)
   Reduced ferredoxin + NADP+ -> Oxidized ferredoxin + H+ + NADPH  (c org1)
   Genes: 511145.12.peg.4041_org1

12. hydrogenase (ubiquinone-8: 2 protons) (HYD1_org1)
   Hydrogen [c org1] + 2 H+ [c org1] + Ubiquinone-8 [c org1] -> 2 H+ [e org1] + Ubiquinol-8 [c org1]
   Genes: (511145.12.peg.1006_org1 and 511145.12.peg.1007_org1 and 511145.12.peg.1008_org1 and 511145.12.peg.1012_org1 and 511145.12.peg.2578_org1 and 511145.12.peg.2811_org1 and 511145.12.peg.2812_org1 and 511145.12.peg.2813_org1 and 511145.12.peg.2814_org1 and 511145.12.peg.2815_org1 and 511145.12.peg.2816_org1 and 511145.12.peg.764_org1) or (511145.12.peg.3089_org1 and 511145.12.peg.3092_org1)

13. NADH dehydrogenase (ubiquinone-8 ) (NADH5_org1)
   H+ + NADH + Ubiquinone-8 -> NAD+ + Ubiquinol-8  (c org1)
   Genes: 511145.12.peg.1153_org1

14. NADH dehydrogenase (ubiquinone-8 & 3.5 protons) (NADH6_org1)
   4.5 H+ [c org1] + NADH [c org1] + Ubiquinone-8 [c org1] -> 3.5 H+ [e org1] + NAD+ [c org1] + Ubiquinol-8 [c org1]
   Genes: 511145.12.peg.2369_org1 and 511145.12.peg.2370_org1 and 511145.12.peg.2371_org1 and 511145.12.peg.2372_org1 and 511145.12.peg.2373_org1 and 511145.12.peg.2374_org1 and 511145.12.peg.2375_org1 and 511145.12.peg.2376_org1 and 511145.12.peg.2377_org1 and 511145.12.peg.2378_org1 and 511145.12.peg.2379_org1 and 511145.12.peg.2380_org1 and 511145.12.peg.2381_org1

15. Cytochrome c nitrite reductase (NTRIR5_org1)
   6 Ferricytochrome c + 2 H2O + Ammonium <-> 6 Ferrocytochrome C + 8 H+ + Nitrite  (c org1)
   Genes: 511145.12.peg.4193_org1

16. nitrite Reductase (NADH) (NTRIR2x_org1)
   5 H+ + 3 NADH + Nitrite -> 2 H2O + 3 NAD+ + Ammonium  (c org1)
   Genes: 511145.12.peg.3459_org1 and 511145.12.peg.3460_org1

17. Nitrite reductase (NADP) (NTRIR2y_org1)
   5 H+ + 3 NADPH + Nitrite -> 2 H2O + 3 NADP+ + Ammonium  (c org1)
   Genes: 511145.12.peg.3459_org1 and 511145.12.peg.3460_org1

18. biomass525 (biomass525_org1)
   0.0078094 acyl carrier protein + 0.092476 Peptidoglycan polymer (n subunits) + 0.50006 L-alanine + 0.0078094 S-Adenosyl-L-methionine + 0.28827 L-argininium(1+) + 0.23468 L-asparagine + 0.23468 L-aspartate(1-) + 40.1701 ATP + 0.0078094 calcium(2+) + 0.0078094 Chloride + 0.0078094 CoA + 0.0078094 Co2+ + 0.12988 CTP + 0.0078094 Cu2+ + 0.08898 L-cysteine + 0.011747 dATP + 0.011747 dCTP + 0.011747 dGTP + DNA replication + 0.011747 dTTP + 0.0078094 FAD + 0.0078094 Fe2+ + 0.0078094 Fe3+ + 0.25601 L-glutamine + 0.25601 L-glutamate(1-) + 0.5958 Glycine + 0.2091 GTP + 34.7965 H2O + 0.092623 L-histidine + 0.28255 L-isoleucine + 0.0078094 potassium + 0.43866 L-leucine + 0.33355 L-lysinium(1+) + 0.14934 L-methionine + 0.0078094 magnesium + 0.0078094 Mn2+ + 0.0078094 NAD+ + 0.0078094 NADP+ + 0.18056 L-phenylalanine + 0.21543 L-proline + Protein biosynthesis + 0.0078094 Pyridoxal 5-phosphate + 0.0078094 Riboflavin + RNA transcription + 0.2097 L-serine + 0.0078094 sulfate + 0.24665 L-threonine + 0.055157 L-tryptophan + 0.13425 L-tyrosine + 0.092476 Undecaprenyl diphosphate + 0.14027 UTP + 0.4116 L-valine + 0.0078094 Zinc -> 0.092476 Peptidoglycan polymer (n-1 subunits) + 40 ADP + 0.0078094 apoprotein + Produced biomass + 40 H+ + 39.9922 phosphate + 0.6024 Diphosphate  (c org1)

19. ATP synthase (four protons for one ATP) (ATPS4_org2)
   ADP [c org2] + 4 H+ [e org2] + phosphate [c org2] -> ATP [c org2] + H2O [c org2] + 3 H+ [c org2]
   Genes: 644042.15.peg.2034_org2 and 644042.15.peg.2032_org2 and 644042.15.peg.2033_org2 and 644042.15.peg.2029_org2 and 644042.15.peg.2030_org2 and 644042.15.peg.2031_org2 and 644042.15.peg.2035_org2 and 644042.15.peg.2028_org2

20. cytochrome oxidase bd (ubiquinol-8: 2 protons) (CYTBD_org2)
   2 H+ [c org2] + 0.5 O2 [c org2] + Ubiquinol-8 [c org2] -> H2O [c org2] + 2 H+ [e org2] + Ubiquinone-8 [c org2]
   Genes: (644042.15.peg.945_org2 and 644042.15.peg.946_org2) or (644042.15.peg.948_org2 and 644042.15.peg.947_org2)

21. hydrogenase (ubiquinone-8: 2 protons) (HYD1_org2)
   Hydrogen [c org2] + 2 H+ [c org2] + Ubiquinone-8 [c org2] -> 2 H+ [e org2] + Ubiquinol-8 [c org2]
   Genes: 644042.15.peg.945_org2

22. NADH dehydrogenase (ubiquinone-8 ) (NADH5_org2)
   H+ + NADH + Ubiquinone-8 -> NAD+ + Ubiquinol-8  (c org2)
   Genes: 644042.15.peg.639_org2 or 644042.15.peg.645_org2 or 644042.15.peg.638_org2 or 644042.15.peg.277_org2 or 644042.15.peg.71_org2 or 644042.15.peg.2456_org2

23. NADH dehydrogenase (demethylmenaquinone-8 & 0 protons) (NADH9_org2)
   2-Demethylmenaquinone 8 + H+ + NADH -> 2-Demethylmenaquinol 8 + NAD+  (c org2)
   Genes: 644042.15.peg.639_org2 or 644042.15.peg.645_org2 or 644042.15.peg.638_org2 or 644042.15.peg.277_org2 or 644042.15.peg.71_org2 or 644042.15.peg.2456_org2

24. cytochrome oxidase bd (menaquinol-8: 2 protons) (CYTBD2_org1)
   2 H+ [c org1] + Menaquinol 8 [c org1] + 0.5 O2 [c org1] -> H2O [c org1] + 2 H+ [e org1] + Menaquinone 8 [c org1]
   Genes: (511145.12.peg.1012_org1 and 511145.12.peg.1013_org1) or (511145.12.peg.446_org1 and 511145.12.peg.447_org1 and 511145.12.peg.448_org1 and 511145.12.peg.449_org1) or 511145.12.peg.751_org1 or (511145.12.peg.764_org1 and 511145.12.peg.765_org1)

25. Hydrogenase (menaquinone8: 2 protons) (HYD2_org1)
   Hydrogen [c org1] + 2 H+ [c org1] + Menaquinone 8 [c org1] -> 2 H+ [e org1] + Menaquinol 8 [c org1]
   Genes: (511145.12.peg.1006_org1 and 511145.12.peg.1007_org1) or (511145.12.peg.3089_org1 and 511145.12.peg.3092_org1)

26. Dimethyl sulfoxide reductase (Menaquinol 8) (DMSOR1_org1)
   Dimethyl sulfoxide + Menaquinol 8 -> Dimethyl sulfide + H2O + Menaquinone 8  (c org1)
   Genes: 511145.12.peg.924_org1 and 511145.12.peg.925_org1 and 511145.12.peg.926_org1

27. NADH dehydrogenase (menaquinone-8 & 0 protons) (NADH10_org1)
   H+ + Menaquinone 8 + NADH -> Menaquinol 8 + NAD+  (c org1)
   Genes: 511145.12.peg.1153_org1

28. Selenate reductase (Menaquinol) (SELRmq_org1)
   Menaquinol 8 [c org1] + selenate [e org1] -> H2O [e org1] + Menaquinone 8 [c org1] + selenite [e org1]
   Genes: ynfE and ynfF and ynfG and ynfH

29. Trimethylamine N-oxide reductase menaquinol 8 (extracellular) (TMAOR1e_org1)
   H+ [e org1] + Menaquinol 8 [c org1] + Trimethylamine N-oxide [e org1] <-> H2O [e org1] + Menaquinone 8 [c org1] + trimethylamine [e org1]
   Genes: (511145.12.peg.1032_org1 and 511145.12.peg.1033_org1) or (511145.12.peg.1952_org1 and 511145.12.peg.1953_org1)

30. Trimethylamine N-oxide reductase demethylmenaquinol 8 (extracellular) (TMAOR2e_org1)
   2-Demethylmenaquinol 8 [c org1] + H+ [e org1] + Trimethylamine N-oxide [e org1] <-> 2-Demethylmenaquinone 8 [c org1] + H2O [e org1] + trimethylamine [e org1]
   Genes: (511145.12.peg.1032_org1 and 511145.12.peg.1033_org1) or (511145.12.peg.1952_org1 and 511145.12.peg.1953_org1)

31. Hydrogenase (Demethylmenaquinone-8: 2 protons) (HYD3_org1)
   2-Demethylmenaquinone 8 + Hydrogen -> 2-Demethylmenaquinol 8  (c org1)
   Genes: (511145.12.peg.1006_org1 and 511145.12.peg.1007_org1) or (511145.12.peg.3089_org1 and 511145.12.peg.3092_org1)

32. Dimethyl sulfoxide reductase (Demethylmenaquinol 8) (DMSOR2_org1)
   2-Demethylmenaquinol 8 + Dimethyl sulfoxide -> 2-Demethylmenaquinone 8 + Dimethyl sulfide + H2O  (c org1)
   Genes: 511145.12.peg.924_org1 and 511145.12.peg.925_org1 and 511145.12.peg.926_org1

33. NADH dehydrogenase (demethylmenaquinone-8 & 0 protons) (NADH9_org1)
   2-Demethylmenaquinone 8 + H+ + NADH -> 2-Demethylmenaquinol 8 + NAD+  (c org1)
   Genes: 511145.12.peg.1153_org1

34. Selenate reductase (2-demethylmenaquinone) (SELRdmq_org1)
   2-Demethylmenaquinol 8 [c org1] + selenate [e org1] -> 2-Demethylmenaquinone 8 [c org1] + H2O [e org1] + selenite [e org1]
   Genes: ynfE and ynfF and ynfG and ynfH

35. Trimethylamine N-oxide reductase (demethylmenaquinol 8) (TMAOR2_org1)
   2-Demethylmenaquinol 8 + H+ + Trimethylamine N-oxide -> 2-Demethylmenaquinone 8 + H2O + trimethylamine  (c org1)
   Genes: 511145.12.peg.924_org1 and 511145.12.peg.925_org1 and 511145.12.peg.926_org1

36. Trimethylamine N-oxide reductase (menaquinol 8) (TMAOR1_org1)
   H+ + Menaquinol 8 + Trimethylamine N-oxide -> H2O + Menaquinone 8 + trimethylamine  (c org1)
   Genes: 511145.12.peg.924_org1 and 511145.12.peg.925_org1 and 511145.12.peg.926_org1

37. cytochrome oxidase bd (menaquinol-8: 2 protons) (CYTBD2_org2)
   2 H+ [c org2] + Menaquinol 8 [c org2] + 0.5 O2 [c org2] -> H2O [c org2] + 2 H+ [e org2] + Menaquinone 8 [c org2]
   Genes: 644042.15.peg.945_org2 or 644042.15.peg.946_org2

38. NADH dehydrogenase (menaquinone-8 & 0 protons) (NADH10_org2)
   H+ + Menaquinone 8 + NADH -> Menaquinol 8 + NAD+  (c org2)
   Genes: 644042.15.peg.639_org2 or 644042.15.peg.645_org2 or 644042.15.peg.638_org2 or 644042.15.peg.277_org2 or 644042.15.peg.71_org2 or 644042.15.peg.2456_org2

39. biomass205 (biomass205_org2)
   0.0079397 10-Formyltetrahydrofolate + 0.0079397 2-Demethylmenaquinone 8 + 0.0079397 5-Methyltetrahydrofolate + 0.0079397 acyl carrier protein + 0.0018061 Peptidoglycan polymer (n subunits) + 0.0079397 Adenosylcobalamin + 0.0018061 Anteisoheptadecanoyllipoteichoic acid (n=24), linked, unsubstituted + 0.0018061 Anteisoheptadecanoyllipoteichoic acid (n=24), linked, N-acetyl-D-glucosamine + 0.0018061 Anteisoheptadecanoyllipoteichoic acid (n=24), linked, D-alanine substituted + 0.0018061 Anteisoheptadecanoyllipoteichoic acid (n=24), linked, glucose substituted + 0.26756 L-alanine + 0.0079397 S-Adenosyl-L-methionine + 0.1934 L-argininium(1+) + 0.14833 L-asparagine + 0.14833 L-aspartate(1-) + 41.2914 ATP + 0.0079397 calcium(2+) + 0.0079397 Chloride + 0.0085871 cardiolipin (tetraoctadecanoyl, n-C18:0) + 0.0085871 cardiolipin (14-methyl-hexadecanoyl, anteiso-C17) + 0.0085871 cardiolipin (15-methyl-hexadecanoyl, iso-C17) + 0.0079397 CoA + 0.0079397 Co2+ + 0.026124 CTP + 0.0079397 Cu2+ + 0.056954 L-cysteine + 0.013437 dATP + 0.013437 dCTP + 0.013437 dGTP + DNA replication + 0.013437 dTTP + 0.0079397 FAD + 0.0079397 Fe2+ + 0.0079397 Fe3+ + 0.26101 L-glutamine + 0.26101 L-glutamate(1-) + 0.40933 Glycine + 0.0018061 glycerol teichoic acid (n=45), linked, unsubstituted + 0.0018061 glycerol teichoic acid (n=45), linked, D-ala substituted + 0.0018061 glycerol teichoic acid (n=45), linked, glucose substituted + 0.0079397 Reduced glutathione + 0.042403 GTP + 37.16 H2O + 0.081948 L-histidine + 0.0018061 Isoheptadecanoyllipoteichoic acid (n=24), linked, unsubstituted + 0.0018061 Isoheptadecanoyllipoteichoic acid (n=24), linked, N-acetyl-D-glucosamine + 0.0018061 Isoheptadecanoyllipoteichoic acid (n=24), linked, D-alanine substituted + 0.0018061 Isoheptadecanoyllipoteichoic acid (n=24), linked, glucose substituted + 0.27043 L-isoleucine + 0.0079397 potassium + 0.34746 L-leucine + 0.3237 L-lysinium(1+) + 0.1135 L-methionine + 0.0079397 magnesium + 0.0079397 Mn2+ + 0.0079397 Menaquinone 8 + 0.0079397 NAD+ + 0.0079397 NADP+ + 0.0085871 phosphatidylethanolamine (dioctadecanoyl, n-C18:0) + 0.0085871 Phosphatidylethanolamine (14-methyl-hexadecanoyl, anteiso-C17) + 0.0085871 Phosphatidylethanolamine (15-methyl-hexadecanoyl, iso-C17) + 0.0085871 Phosphatidylglycerol (dioctadecanoyl, n-C18:0) + 0.0085871 Phosphatidylglycerol (14-methyl-hexadecanoyl, anteiso-C17) + 0.0085871 Phosphatidylglycerol (15-methyl-hexadecanoyl, iso-C17) + 0.17619 L-phenylalanine + 0.0079397 Protoheme + 0.16103 L-proline + Protein biosynthesis + 0.0079397 Putrescine + 0.0079397 Pyridoxal 5-phosphate + 0.0079397 Ubiquinone-8 + 0.0079397 Riboflavin + RNA transcription + 0.21675 L-serine + 0.0079397 Siroheme + 0.0079397 sulfate + 0.0079397 Spermidine + 0.0018061 Stearoyllipoteichoic acid (n=24), linked, unsubstituted + 0.0018061 Stearoyllipoteichoic acid (n=24), linked, N-acetyl-D-glucosamine + 0.0018061 Stearoyllipoteichoic acid (n=24), linked, D-alanine substituted + 0.0018061 Stearoyllipoteichoic acid (n=24), linked, glucose substituted + 0.0018061 minor teichoic acid (acetylgalactosamine glucose phosphate, n=30) + 0.0079397 5,6,7,8-Tetrahydrofolate + 0.0079397 Thiamine diphosphate + 0.18684 L-threonine + 0.054496 L-tryptophan + 0.11104 L-tyrosine + 0.0018061 Undecaprenyl diphosphate + 0.028225 UTP + 0.30772 L-valine + 0.0079397 Zinc -> 0.0072242 Peptidoglycan polymer (n-1 subunits) + 41.257 ADP + 0.0079397 apoprotein + Produced biomass + 0.0079397 Cobinamide + 0.0079397 5,6-Dimethylbenzimidazole + 41.257 H+ + 41.2491 phosphate + 0.18489 Diphosphate  (c org2)